# De Novo Triacylglycerol Biosynthesis TG(i-22:0/15:0/12:0) (PW166774)

Organism: Bos taurus
Category: Metabolic
Propagated by homology from PW042600

## Summary
A triglyceride (TG, triacylglycerol, TAG, or triacylglyceride) is an ester derived from glycerol and three fatty acids. Triglycerides are the main constituents of body fat in humans and other animals, as well as vegetable fat. They are also present in the blood to enable the bidirectional transference of adipose fat and blood glucose from the liver, and are a major component of human skin oils. (Wikipedia) De novo biosynthesis of triglycerides is also known as the phosphatidic acid pathway, and it is mainly associated with the liver and adipose tissue. All membrane-localized enzymes are coloured dark green in the image. First, dihydroxyacetone phosphate (or glycerone phosphate) from glycolysis is used by the cytosolic enzyme glycerol-3-phosphate dehydrogenase [NAD(+)] to synthesize sn-glycerol 3-phosphate. Second, the mitochondrial outer membrane enzyme glycerol-3-phosphate acyltransferase esterifies an acyl-group to the sn-1 position of sn-glycerol 3-phosphate to form 1-acyl-sn-glycerol 3-phosphate (lysophosphatidic acid or LPA). The next three steps are localized to the endoplasmic reticulum membrane. The enzyme 1-acyl-sn-glycerol-3-phosphate acyltransferase converts LPA into phosphatidic acid (1,2-diacyl-sn-glycerol 3-phosphate) by esterifying an acyl-group to the sn-2 position of the glycerol backbone. Next, magnesium-dependent phosphatidate phosphatase catalyzes the conversion of phosphatidic acid into diacylglycerol. Last, the enzyme diacylglycerol O-acyltransferase synthesizes triacylglycerol from diacylglycerol and a fatty acyl-CoA.

## Reactions among these elements
1. Dihydroxyacetone phosphate + NADH => Glycerol 3-phosphate + NAD; enzyme: Glycerol-3-phosphate dehydrogenase [NAD(+)], cytoplasmic (GPD1)
2. Isodocosanoyl-CoA + Glycerol 3-phosphate => Coenzyme A + LysoPA(i-22:0/0:0); enzyme: Glycerol-3-phosphate acyltransferase (GNPAT)
3. LysoPA(i-22:0/0:0) + Pentadecanoyl-CoA => Coenzyme A + PA(i-22:0/15:0); enzyme: 1-Acyl-sn-glycerol-3-phosphate acyltransferase (AGPAT1)
4. PA(i-22:0/15:0) + Water => DG(i-22:0/15:0/0:0) + Phosphate; enzyme: Phosphatidate phosphatase
5. DG(i-22:0/15:0/0:0) + Lauroyl-CoA => TG(i-22:0/15:0/12:0) + Coenzyme A; enzyme: Diacylglycerol O-acyltransferase

## Proteins
Glycerol-3-phosphate dehydrogenase [NAD(+)], cytoplasmic (GPD1, Q5EA88)

## Metabolites
Coenzyme A; DG(i-22:0/15:0/0:0); Dihydroxyacetone phosphate; Glycerol 3-phosphate; Hydrogen Ion; Isodocosanoyl-CoA; Lauroyl-CoA; LysoPA(i-22:0/0:0); NAD; NADH; PA(i-22:0/15:0); Pentadecanoyl-CoA; Phosphate; TG(i-22:0/15:0/12:0); Water